Cardiolipin Biosynthesis CL(18:2(9Z,12Z)/14:0/22:6(4Z,7Z,10Z,13Z,16Z,19Z)/18:4(6Z,9Z,12Z,15Z)) (SMP0294438, PW300066)

Organism: Mus musculus
Category: Metabolite Pathway / Metabolic
Propagated by homology from PW218507

Reactions among these elements:
1. Dihydroxyacetone phosphate + NADH => Glycerol 3-phosphate + NAD; enzyme: Glycerol-3-phosphate dehydrogenase [NAD(+)], cytoplasmic (Gpd1)
2. Linoleoyl-CoA + Glycerol 3-phosphate => Coenzyme A + LysoPA(18:2(9Z,12Z)/0:0); enzyme: Glycerol-3-phosphate acyltransferase (Gpam), glycerol-3-phosphate acyltransferase

Proteins:
Glycerol-3-phosphate dehydrogenase [NAD(+)], cytoplasmic (Gpd1, P13707); Glycerol-3-phosphate dehydrogenase [NAD(+)], cytoplasmic (Gpd1, Q5DTS5); 1-Acyl-sn-glycerol-3-phosphate acyltransferase epsilon (Agpat5, Q9D1E8); 1-acyl-sn-glycerol-3-phosphate acyltransferase epsilon (Agpat5, Q8CGN6); Phosphatidate cytidylyltransferase 2 (Cds2, Q99L43); Phosphatidate cytidylyltransferase 2 (Cds2, Q6NSU1); CDP-diacylglycerol--glycerol-3-phosphate 3-phosphatidyltransferase, mitochondrial (Pgs1, Q8BHF7); CDP-diacylglycerol--glycerol-3-phosphate 3-phosphatidyltransferase, mitochondrial (Pgs1, Q8R4R7); Phosphatidylglycerophosphatase and protein-tyrosine phosphatase 1 (Ptpmt1, Q66GT5); Phosphatidylglycerophosphatase and protein-tyrosine phosphatase 1 (Ptpmt1, Q9D622); Glycerol-3-phosphate acyltransferase; Cardiolipin synthase

Genes in the diagram:
Gpam, Crls1

Metabolites:
Coenzyme A; Cytidine monophosphate; Cytidine triphosphate; Dihydroxyacetone phosphate; Glycerol 3-phosphate; Hydrogen Ion; Linoleoyl-CoA; LysoPA(18:2(9Z,12Z)/0:0); NAD; NADH; PA(18:2(9Z,12Z)/14:0); PG(16:0/16:0); Phosphate; Pyrophosphate; Tetradecanoyl-CoA ; Water

Summary:
Cardiolipin (CL) is an important component of the inner mitochondrial membrane where it constitutes about 20% of the total lipid composition. It is essential for the optimal function of numerous enzymes that are involved in mitochondrial energy metabolism (Wikipedia). Cardiolipin biosynthesis occurs mainly in the mitochondria, but there also exists an alternative synthesis route for CDP-diacylglycerol that takes place in the endoplasmic reticulum. This second route may supplement this pathway. All membrane-localized enzymes are coloured dark green in the image. First, dihydroxyacetone phosphate (or glycerone phosphate) from glycolysis is used by the cytosolic enzyme glycerol-3-phosphate dehydrogenase [NAD(+)] to synthesize sn-glycerol 3-phosphate. Second, the mitochondrial outer membrane enzyme glycerol-3-phosphate acyltransferase esterifies an acyl-group to the sn-1 position of sn-glycerol 3-phosphate to form 1-acyl-sn-glycerol 3-phosphate (lysophosphatidic acid or LPA). Third, the enzyme 1-acyl-sn-glycerol-3-phosphate acyltransferase converts LPA into phosphatidic acid (PA or 1,2-diacyl-sn-glycerol 3-phosphate) by esterifying an acyl-group to the sn-2 position of the glycerol backbone. PA is then transferred to the inner mitochondrial membrane to continue cardiolipin synthesis. Fourth, magnesium-dependent phosphatidate cytidylyltransferase catalyzes the conversion of PA into CDP-diacylglycerol. Fifth, CDP-diacylglycerol--glycerol-3-phosphate 3-phosphatidyltransferase synthesizes phosphatidylglycerophosphate (PGP). Sixth, phosphatidylglycerophosphatase and protein-tyrosine phosphatase dephosphorylates PGP to form phosphatidylglycerol (PG). Last, cardiolipin synthase catalyzes the synthesis of cardiolipin by transferring a phosphatidyl group from a second CDP-diacylglycerol to PG. It requires a divalent metal cation cofactor.

References:
PMID 3027100, PMID 3755721, PMID 3015943, PMID 1721057, PMID 16682971, PMID 16141072